EMBL GEMs Selenomonas bovis DSM 23594: Lipopolysaccharide Biosynthesis / Recycling
Organism: Selenomonas bovis DSM 23594
59 reactions and 27 genes.
The model file names no subsystems; reactions are grouped by the subsystem or pathway that their identifiers have in BiGG, VMH, KEGG or MetaCyc, so a group may be only a fragment of its pathway.

reaction | equation | compartment | EC | gene rule | PMID
KDOPS: 3-deoxy -D-manno-octulosonic -acid 8-phosphate synthase | D-Arabinose 5-phosphate + H2O + Phosphoenolpyruvate -> 3-Deoxy-D-manno-octulosonate 8-phosphate + Phosphate | cytosol | 2.5.1.55 | WP_019542587.1 | -
KDOPP: 3-deoxy-manno-octulosonate-8-phosphatase | H2O + 3-Deoxy-D-manno-octulosonate 8-phosphate -> 3-Deoxy-D-manno-2-octulosonate + Phosphate | cytosol | 3.1.3.45 | WP_019542586.1 | -
KDOCT2: 3-deoxy-manno-octulosonate cytidylyltransferase | CTP + 3-Deoxy-D-manno-2-octulosonate -> CMP-3-deoxy-D-manno-octulosonate + Diphosphate | cytosol | 2.7.7.38 | WP_020700515.1 | -
MOAT: 3-deoxy-D-manno-octulosonic acid transferase | CMP-3-deoxy-D-manno-octulosonate + 2,3,2'3'-Tetrakis(beta-hydroxymyristoyl)-D-glucosaminyl-1,6-beta-D-glucosamine 1,4'-bisphosphate -> CMP + H+ + KDO-lipid IV(A) | cytosol | 2.4.99.12 | WP_019542589.1 | -
MOAT2: 3-deoxy-D-manno-octulosonic acid transferase | CMP-3-deoxy-D-manno-octulosonate + KDO-lipid IV(A) -> CMP + H+ + KDO(2)-lipid IV(A) | cytosol | 2.4.99.13 | WP_019542589.1 | -
EDTXS1: Endotoxin Synthesis (lauroyl transferase) | Dodecanoyl-ACP (n-C12:0ACP) + KDO(2)-lipid IV(A) -> Acyl carrier protein + KDO(2)-lipid IV(A) with laurate | cytosol | 2.3.1.241 | WP_019542841.1 | -
UAGAAT: UDP-N-acetylglucosamine acyltransferase | (R)-3-Hydroxytetradecanoyl-[acyl-carrier protein] + UDP-N-acetyl-D-glucosamine <-> Acyl carrier protein + UDP-3-O-(3-hydroxytetradecanoyl)-N-acetylglucosamine | cytosol | 2.3.1.129 | WP_019542593.1 | -
UAGAATN: UDP-2-N-acetylglucose-2,3-diamine acyltransferase | (R)-3-Hydroxytetradecanoyl-[acyl-carrier protein] + UDP-2-N-acetylglucose-2,3-diamine <-> Acyl carrier protein + H+ + UDP-3-N-(3-hydroxytetradecanoyl)-2-N-acetylglucosediamine | cytosol | - | WP_019542593.1 | -
UHGADAN: UDP-3-N-2-N-acetylglucosediamine deacetylase | H2O + UDP-3-N-(3-hydroxytetradecanoyl)-2-N-acetylglucosediamine -> Acetate + UDP-3-N-(3-hydroxytetradecanoyl)-glucose-2,3-diamine | cytosol | - | - | -
U23GAATN: UDP-3-N-(3-hydroxymyristoyl)glucosediamine 2-N-acyltransferase | (R)-3-Hydroxytetradecanoyl-[acyl-carrier protein] + UDP-3-N-(3-hydroxytetradecanoyl)-glucose-2,3-diamine -> Acyl carrier protein + H+ + UDP-2,3-bis(3-hydroxytetradecanoyl)glucosediamine | cytosol | - | WP_019542840.1 | -
LPADSSN: Lipid A disaccaride synthase (glucosediaminyl) | 2,3-Bis(3-hydroxytetradecanoyl)-beta-D-glucosediamine 1-phosphate + UDP-2,3-bis(3-hydroxytetradecanoyl)glucosediamine -> H+ + UDP + Lipid A Disaccharide (glucosediaminyl) | cytosol | - | WP_026327849.1 | -
TDSKN: Tetraacyldisaccharide 4'kinase (glucosediaminyl) | ATP + Lipid A Disaccharide (glucosediaminyl) -> ADP + H+ + 2,3,2'3'-Tetrakis(beta-hydroxymyristoyl)-D-glucosaminyl-1,6-beta-D-glucosediaminyl 1,4'-bisphosphate | cytosol | - | - | -
MOATN: 3-deoxy-D-manno-octulosonic acid transferase (glucosediaminyl) | CMP-3-deoxy-D-manno-octulosonate + 2,3,2'3'-Tetrakis(beta-hydroxymyristoyl)-D-glucosaminyl-1,6-beta-D-glucosediaminyl 1,4'-bisphosphate -> CMP + H+ + KDO-lipid IV(A) (glucosediaminyl) | cytosol | - | WP_019542589.1 | -
MOAT2N: 3-deoxy-D-manno-octulosonic acid transferase (glucosediaminyl) | CMP-3-deoxy-D-manno-octulosonate + KDO-lipid IV(A) (glucosediaminyl) -> CMP + H+ + KDO(2)-lipid IV(A) (glucosediaminyl) | cytosol | - | WP_019542589.1 | -
EDTXS1N: Endotoxin Synthesis (lauroyl transferase) (glucosediaminyl) | Dodecanoyl-ACP (n-C12:0ACP) + KDO(2)-lipid IV(A) (glucosediaminyl) -> Acyl carrier protein + KDO(2)-lipid IV(A) with laurate (glucosediaminyl) | cytosol | - | WP_019542841.1 | -
EDTXS2N: Endotoxin Synthesis (myristoyl transferase) (glucosediaminyl) | Myristoyl-ACP (n-C14:0ACP) + KDO(2)-lipid IV(A) with laurate (glucosediaminyl) -> Acyl carrier protein + KDO(2)-lipid (A) (glucosediaminyl) | cytosol | - | - | -
HEPT1N: Heptosyltransferase I (LPS core synthesis) (glucosediaminyl) | ADP-L-glycero-D-manno-heptose + KDO(2)-lipid (A) (glucosediaminyl) -> ADP + H+ + Heptosyl-kdo2-lipidA (glucosediaminyl) | cytosol | - | WP_019542789.1 | -
HEPT2N: Heptosyltransferase II (LPS core synthesis) (glucosediaminyl) | ADP-L-glycero-D-manno-heptose + Heptosyl-kdo2-lipidA (glucosediaminyl) -> ADP + H+ + Heptosyl-heptosyl-kdo2-lipidA (glucosediaminyl) | cytosol | - | WP_019542988.1 | -
GLCTR4N: Glucosyltransferase (LPS core synthesis) (glucosediamine) (glucosyl-(1->4Hep1)-heptosyl-(1->3)-heptosyl-(1->5)-kdo2-lipidA) | UDPglucose + Heptosyl-heptosyl-kdo2-lipidA (glucosediaminyl) -> H+ + UDP + Glucosyl-heptosyl-heptosyl-kdo2-lipidA (glucosediamine) | cytosol | - | WP_026327895.1 | -
HEPT5N: Heptosyltransferase (LPS core synthesis) (glucosediamine) (heptosyl-(1->3Hep2)-glucosyl-(1->4Hep1)-heptosyl-(1->3)-heptosyl-(1->5)-kdo2-lipidA) | ADP-L-glycero-D-manno-heptose + Glucosyl-heptosyl-heptosyl-kdo2-lipidA (glucosediamine) -> ADP + H+ + Heptosyl-glucosyl-heptosyl-heptosyl-kdo2-lipidA (glucosediamine) | cytosol | - | - | -
GM2LIPAabcpp: Geobacter metallireucens modelified lipid A transport via ABC system (periplasm) | ATP [cytosol] + H2O [cytosol] + Heptosyl-glucosyl-heptosyl-heptosyl-kdo2-lipidA (glucosediamine) [cytosol] -> ADP [cytosol] + H+ [cytosol] + Phosphate [cytosol] + Heptosyl-glucosyl-heptosyl-heptosyl-kdo2-lipidA (glucosediamine) [periplasm] | several | - | WP_019542590.1 | -
LA4NTGM2pp: 4-amino-4-deoxy-L-arabinotransferase (LPS lipid A modification, periplasmic face of membrane)) | Undecaprenyl phosphate-4-amino-4-deoxy-L-arabinose + Heptosyl-glucosyl-heptosyl-heptosyl-kdo2-lipidA (glucosediamine) -> Undecaprenyl phosphate + 4-Amino-4-deoxy-L-arabinose modified core oligosaccharide lipid A (G. metallireducens, variant 2) | periplasm | - | WP_019541703.1 | -
GM2LIPAabctex: G. metallireducens core lipid A transport via ABC system (periplasm to extracellular) | ATP [cytosol] + H2O [cytosol] + 4-Amino-4-deoxy-L-arabinose modified core oligosaccharide lipid A (G. metallireducens, variant 2) [periplasm] -> ADP [cytosol] + H+ [cytosol] + Phosphate [cytosol] + 4-Amino-4-deoxy-L-arabinose modified core oligosaccharide lipid A (G. metallireducens, variant 2) [extracellular space] | several | - | - | -
UDCPPtppi: Undecaprenyl phosphate transport (cytoplasm to periplasm) | Undecaprenyl phosphate [periplasm] -> Undecaprenyl phosphate [cytosol] | several | - | - | -
OGLT: Galactosyltransferase LPS O antigen biosynthesis | Undecaprenyl phosphate + UDPgalactose -> UMP + Undecaprenyl-diphosphate-galactose | cytosol | - | - | -
ORLT: Rhamnosyl transferase LPS O antigen biosynthesis | DTDP-L-rhamnose + Undecaprenyl-diphosphate-galactose -> DTDP + H+ + Undecaprenyl-diphosphate-galactose-rhamnose | cytosol | - | - | -
OMLT: Mannosyl transferase LPS O antigen biosynthesis | GDP-D-mannose + Undecaprenyl-diphosphate-galactose-rhamnose -> GDP + H+ + Undecaprenyl-diphosphate-galactose-rhamnose-mannose | cytosol | - | - | -
OALT: Abequosyl transferase LPS O antigen biosynthesis | Undecaprenyl-diphosphate-galactose-rhamnose-mannose + CDP-abequose -> CDP + H+ + Undecaprenyl diphosphate galactose-rhamnose-mannose-abequose | cytosol | - | - | -
UPLA4FNT: Undecaprenyl phosphate-L-Ara4FN transferase | Undecaprenyl phosphate + Uridine 5''-diphospho-{beta}-4-deoxy-4-formamido-L-arabinose -> Undecaprenyl phosphate-4-amino-4-formyl-L-arabinose + UDP | cytosol | - | WP_019541702.1 | -
UPLA4FNF: Undecaprenyl phosphate-L-Ara4FN formylase | H2O + Undecaprenyl phosphate-4-amino-4-formyl-L-arabinose -> Formate + Undecaprenyl phosphate-4-amino-4-deoxy-L-arabinose | cytosol | - | - | -
ULA4Ntppi: Transport (cytoplasm to periplasm) | Undecaprenyl phosphate-4-amino-4-deoxy-L-arabinose [cytosol] -> Undecaprenyl phosphate-4-amino-4-deoxy-L-arabinose [periplasm] | several | - | - | -
LA4NTGM1pp: 4-amino-4-deoxy-L-arabinotransferase (LPS lipid A modification, periplasmic face of membrane)) | Undecaprenyl phosphate-4-amino-4-deoxy-L-arabinose + Heptosyl-glucosyl-heptosyl-heptosyl-kdo2-lipidA -> Undecaprenyl phosphate + 4-Amino-4-deoxy-L-arabinose modified core oligosaccharide lipid A (G. metallireducens, variant 1) | periplasm | - | WP_019541703.1 | -
GM1LIPAabctex: G. metallireducens core lipid A transport via ABC system (periplasm to extracellular) | ATP [cytosol] + H2O [cytosol] + 4-Amino-4-deoxy-L-arabinose modified core oligosaccharide lipid A (G. metallireducens, variant 1) [periplasm] -> ADP [cytosol] + H+ [cytosol] + Phosphate [cytosol] + 4-Amino-4-deoxy-L-arabinose modified core oligosaccharide lipid A (G. metallireducens, variant 1) [extracellular space] | several | - | - | -
USHDN: UDP-N-2,N-3-di-(3-hydroxyacyl)glucosediamine pyrophosphatase | H2O + UDP-2,3-bis(3-hydroxytetradecanoyl)glucosediamine -> 2 H+ + UMP + 2,3-Bis(3-hydroxytetradecanoyl)-beta-D-glucosediamine 1-phosphate | cytosol | - | - | -
UHGADA: UDP-3-O-acetylglucosamine deacetylase | H2O + UDP-3-O-(3-hydroxytetradecanoyl)-N-acetylglucosamine -> Acetate + UDP-3-O-(3-hydroxytetradecanoyl)-D-glucosamine | cytosol | 3.5.1.108 | WP_020700516.1 | -
U23GAAT: UDP-3-O-(3-hydroxymyristoyl)glucosamine acyltransferase | (R)-3-Hydroxytetradecanoyl-[acyl-carrier protein] + UDP-3-O-(3-hydroxytetradecanoyl)-D-glucosamine -> Acyl carrier protein + H+ + UDP-2,3-bis(3-hydroxytetradecanoyl)glucosamine | cytosol | 2.3.1.191 | WP_019542840.1 | -
LPADSS: Lipid A disaccaride synthase | 2,3-Bis(3-hydroxytetradecanoyl)-beta-D-glucosaminyl 1-phosphate + UDP-2,3-bis(3-hydroxytetradecanoyl)glucosamine -> H+ + Lipid A Disaccharide + UDP | cytosol | 2.4.1.182 | WP_026327849.1 | -
TDSK: Tetraacyldisaccharide 4'kinase | ATP + Lipid A Disaccharide -> ADP + H+ + 2,3,2'3'-Tetrakis(beta-hydroxymyristoyl)-D-glucosaminyl-1,6-beta-D-glucosamine 1,4'-bisphosphate | cytosol | 2.7.1.130 | - | -
USHD: UDP-sugar hydrolase | H2O + UDP-2,3-bis(3-hydroxytetradecanoyl)glucosamine -> 2 H+ + 2,3-Bis(3-hydroxytetradecanoyl)-beta-D-glucosaminyl 1-phosphate + UMP | cytosol | 3.6.1.54 | - | -
EDTXS2: Endotoxin Synthesis (myristoyl transferase) | KDO(2)-lipid IV(A) with laurate + Myristoyl-ACP (n-C14:0ACP) -> Acyl carrier protein + KDO(2)-lipid (A) | cytosol | 2.3.1.243 | - | -
HEPT1: Heptosyltransferase I (LPS core synthesis) | ADP-L-glycero-D-manno-heptose + KDO(2)-lipid (A) -> ADP + H+ + Heptosyl-kdo2-lipidA | cytosol | 2.4 | WP_019542789.1 | -
HEPT2: Heptosyltransferase II (LPS core synthesis) | ADP-L-glycero-D-manno-heptose + Heptosyl-kdo2-lipidA -> ADP + H+ + Heptosyl-heptosyl-kdo2-lipidA | cytosol | 2 | WP_019542988.1 | -
GLCTR4: Glucosyltransferase (LPS core synthesis) (glucosyl-(1->4Hep1)-heptosyl-(1->3)-heptosyl-(1->5)-kdo2-lipidA) | Heptosyl-heptosyl-kdo2-lipidA + UDPglucose -> H+ + UDP + Glucosyl-heptosyl-heptosyl-kdo2-lipidA | cytosol | - | WP_026327895.1 | -
HEPT5: Heptosyltransferase (LPS core synthesis) (heptosyl-(1->3Hep2)-glucosyl-(1->4Hep1)-heptosyl-(1->3)-heptosyl-(1->5)-kdo2-lipidA) | ADP-L-glycero-D-manno-heptose + Glucosyl-heptosyl-heptosyl-kdo2-lipidA -> ADP + H+ + Heptosyl-glucosyl-heptosyl-heptosyl-kdo2-lipidA | cytosol | - | - | -
GM1LIPAabcpp: Geobacter metallireucens modelified lipid A transport via ABC system (periplasm) | ATP [cytosol] + H2O [cytosol] + Heptosyl-glucosyl-heptosyl-heptosyl-kdo2-lipidA [cytosol] -> ADP [cytosol] + H+ [cytosol] + Phosphate [cytosol] + Heptosyl-glucosyl-heptosyl-heptosyl-kdo2-lipidA [periplasm] | several | - | WP_019542590.1 | -
LIPAabcpp: Lipid A transport via ABC system (periplasm) | ATP [cytosol] + H2O [cytosol] + KDO(2)-lipid (A) [cytosol] -> ADP [cytosol] + H+ [cytosol] + Phosphate [cytosol] + KDO(2)-lipid (A) [periplasm] | several | - | WP_019542590.1 | -
PETNT161pp: Phosphoethanolamine transferase (c-C16:1) | KDO(2)-lipid (A) + Phosphatidylethanolamine (dihexadec-9enoyl, n-C16:1) -> 1,2-Diacyl-sn-glycerol (dihexadec-9-enoyl, n-C16:1) + Phosphoethanolamine KDO(2)-lipid (A) | periplasm | - | WP_019543041.1 | -
ENLIPAtex: Phosphoethanolamine lipid A transport via vector (periplasm to extracellular) | Phosphoethanolamine KDO(2)-lipid (A) [periplasm] -> Phosphoethanolamine KDO(2)-lipid (A) [extracellular space] | several | - | - | -
PETNT181pp: Phosphoethanolamine transferase (c-C16:1) | KDO(2)-lipid (A) + Phosphatidylethanolamine (dioctadec-11-enoyl, n-C18:1) -> 1,2-Diacyl-sn-glycerol (dioctadec-11-enoyl, n-C18:1) + Phosphoethanolamine KDO(2)-lipid (A) | periplasm | - | WP_019543041.1 | -
S7PI: Sedoheptulose 7-phosphate isomerase | Sedoheptulose 7-phosphate -> D-Glycero-D-manno-heptose 7-phosphate | cytosol | 5.3.1.28 | WP_019543518.1 or WP_019543858.1 | -
GMHEPK: D-glycero-D-manno-heptose 7-phosphate kinase | ATP + D-Glycero-D-manno-heptose 7-phosphate -> ADP + D-Glycero-D-manno-heptose 1,7-bisphosphate + H+ | cytosol | - | WP_019542670.1 or WP_019542987.1 | -
GMHEPPA: D-glycero-D-manno-heptose 1,7-bisphosphate phosphatase | D-Glycero-D-manno-heptose 1,7-bisphosphate + H2O -> D-Glycero-D-manno-heptose 1-phosphate + Phosphate | cytosol | - | WP_019542985.1 | -
GMHEPAT: D-glycero-D-manno-hepose 1-phosphate adenyltransferase | ATP + D-Glycero-D-manno-heptose 1-phosphate + H+ -> ADP-D-glycero-D-manno-heptose + Diphosphate | cytosol | 2.7.7.70 | WP_019542670.1 or WP_019542987.1 | -
AGMHE: ADP-D-glycero-D-manno-heptose epimerase | ADP-D-glycero-D-manno-heptose -> ADP-L-glycero-D-manno-heptose | cytosol | 5.1.3.20 | WP_019542243.1 or WP_019542986.1 | -
UACGAMDH: UDP-N-acetylglucosamine 3-dehydrogenase, NAD-dependent | NAD+ + UDP-N-acetyl-D-glucosamine <-> H+ + NADH + UDP-2-acetamido-2-deoxy-alpha-D-ribo-hexopyranos-3-ulose | cytosol | - | WP_019542745.1 | -
UACGAMOAT: UDP-2-acetamido-2-deoxy-alpha-D-ribo-hexopyranos-3-ulose 3-aminotransferase | L-Glutamate + UDP-2-acetamido-2-deoxy-alpha-D-ribo-hexopyranos-3-ulose <-> 2-Oxoglutarate + UDP-2-N-acetylglucose-2,3-diamine | cytosol | - | WP_019543833.1 | -
UDPKAAT: UDP-4''-ketopentose:UDP-4-amino-4-deoxy-L-arabinose aminotransferase | L-Glutamate + UDP-4-keto-pyranose <-> 2-Oxoglutarate + Uridine 5''-diphospho-{beta}-4-deoxy-4-amino-L-arabinose | cytosol | 2.6.1.87 | WP_033369058.1 | -
ULA4NFT: UDP-L-Ara4N formyltransferase | 10-Formyltetrahydrofolate + Uridine 5''-diphospho-{beta}-4-deoxy-4-amino-L-arabinose -> H+ + 5,6,7,8-Tetrahydrofolate + Uridine 5''-diphospho-{beta}-4-deoxy-4-formamido-L-arabinose | cytosol | 2.1.2.13 | WP_081626290.1 | -
UDPGDC: UDP-glucuronate C-4'' decarboxylase | NAD+ + UDP-D-glucuronate -> CO2 + NADH + UDP-4-keto-pyranose | cytosol | 1.1.1.305 | WP_081626290.1 | -